AGORA2 Staphylococcus aureus subsp aureus IS 88: Reactions with no subsystem
Organism: Staphylococcus aureus subsp aureus IS 88
15 reactions and 21 genes.

1. ATP synthase (four protons for one ATP) (ATPS4), EC 3.6.3.14
   ADP [cytosol] + 4 H+ [extracellular space] + phosphate [cytosol] → ATP [cytosol] + H2O [cytosol] + 3 H+ [cytosol]
   Genes: IS88_RS06185 and unknown genes and IS88_RS06175 and unknown gene and IS88_RS06180 and IS88_RS06170 and IS88_RS06165 and unknown gene

2. cytochrome oxidase bd (ubiquinol-8: 2 protons) (CYTBD), EC 1.10.3.14
   2 H+ [cytosol] + 0.5 O2 [cytosol] + Ubiquinol-8 [cytosol] → H2O [cytosol] + 2 H+ [extracellular space] + Ubiquinone-8 [cytosol]
   Genes: 904778.3.1417_19.peg or 904778.3.1418.peg

3. hydrogenase (ubiquinone-8: 2 protons) (HYD1), EC 1.12.99.6
   Hydrogen [cytosol] + 2 H+ [cytosol] + Ubiquinone-8 [cytosol] → 2 H+ [extracellular space] + Ubiquinol-8 [cytosol]
   Genes: unknown genes and IS88_RS11545 and unknown genes

4. NADH dehydrogenase (ubiquinone-8 ) (NADH5), EC 1.6.5.3
   H+ + NADH + Ubiquinone-8 → NAD+ + Ubiquinol-8  (cytosol)
   Genes: (IS88_RS12750 or IS88_RS12735) or IS88_RS09460

5. Nitrate reductase (Ubiquinol-8) (NO3R1), EC 1.7.99.4
   2 H+ [cytosol] + Nitrate [cytosol] + Ubiquinol-8 [cytosol] → H2O [cytosol] + 2 H+ [extracellular space] + Nitrite [cytosol] + Ubiquinone-8 [cytosol]
   Genes: 904778.3.223_3.peg or 904778.3.224_4.peg or 904778.3.225_2.peg or 904778.3.226_1.peg

6. nitrite Reductase (NADH) (NTRIR2x), EC 1.7.1.15
   5 H+ + 3 NADH + Nitrite → 2 H2O + 3 NAD+ + Ammonium  (cytosol)
   Genes: 904778.3.228_52.peg or 904778.3.229_49.peg

7. Nitrite reductase (NADP) (NTRIR2y), EC 1.7.1.4
   5 H+ + 3 NADPH + Nitrite → 2 H2O + 3 NADP+ + Ammonium  (cytosol)
   Genes: 904778.3.228_52.peg or 904778.3.229_49.peg

8. Cytochrome oxidase, proton pump (Menaquinol) (CYOmq), EC 1.10.3.12
   4 H+ [cytosol] + Menaquinol 8 [cytosol] + 0.5 O2 [cytosol] → H2O [cytosol] + 4 H+ [extracellular space] + Menaquinone 8 [cytosol]
   Genes: 904778.3.1442_12.peg or 904778.3.1443_11.peg or 904778.3.1444_9.peg or 904778.3.1445_10.peg

9. NADH dehydrogenase (menaquinone-8 & 0 protons) (NADH10), EC 1.6.5.3
   H+ + Menaquinone 8 + NADH → Menaquinol 8 + NAD+  (cytosol)
   Genes: (IS88_RS12750 or IS88_RS12735) or IS88_RS09460

10. cytochrome oxidase bd (menaquinol-8: 2 protons) (CYTBD2), EC 1.10.3.12
   2 H+ [cytosol] + Menaquinol 8 [cytosol] + 0.5 O2 [cytosol] → H2O [cytosol] + 2 H+ [extracellular space] + Menaquinone 8 [cytosol]
   Genes: 904778.3.1417_19.peg or 904778.3.1418.peg

11. bio1
   0.0079397 10-Formyltetrahydrofolate + 0.0079397 2-Demethylmenaquinone 8 + 0.0079397 5-Methyltetrahydrofolate + 0.0079397 acyl carrier protein + 0.0018061 Peptidoglycan polymer (n subunits) + 0.0079397 Adenosylcobalamin + 0.0018061 Anteisoheptadecanoyllipoteichoic acid (n=24), linked, unsubstituted + 0.0018061 Anteisoheptadecanoyllipoteichoic acid (n=24), linked, N-acetyl-D-glucosamine + 0.0018061 Anteisoheptadecanoyllipoteichoic acid (n=24), linked, D-alanine substituted + 0.0018061 Anteisoheptadecanoyllipoteichoic acid (n=24), linked, glucose substituted + 0.26756 L-alanine + 0.0079397 S-Adenosyl-L-methionine + 0.1934 L-arginine + 0.14833 L-asparagine + 0.14833 L-aspartate + 41.2914 ATP + 0.0079397 calcium(2+) + 0.0079397 Chloride + 0.0085871 cardiolipin (tetraoctadecanoyl, n-C18:0) + 0.0085871 cardiolipin (14-methyl-hexadecanoyl, anteiso-C17) + 0.0085871 cardiolipin (15-methyl-hexadecanoyl, iso-C17) + 0.0079397 CoA + 0.0079397 Co2+ + 0.026124 CTP + 0.0079397 Cu2+ + 0.056954 L-cysteine + 0.018116 dATP + 0.0087623 dCTP + 0.0087623 dGTP + DNA replication + 0.018116 dTTP + 0.0079397 FAD + 0.0079397 Fe2+ + 0.0079397 Fe3+ + 0.261 L-glutamine + 0.261 L-glutamate + 0.40933 Glycine + 0.0018061 glycerol teichoic acid (n=45), linked, unsubstituted + 0.0018061 glycerol teichoic acid (n=45), linked, D-ala substituted + 0.0018061 glycerol teichoic acid (n=45), linked, glucose substituted + 0.0079397 Reduced glutathione + 0.042403 GTP + 41.257 H+ + 0.081948 L-histidine + 0.0018061 Isoheptadecanoyllipoteichoic acid (n=24), linked, unsubstituted + 0.0018061 Isoheptadecanoyllipoteichoic acid (n=24), linked, N-acetyl-D-glucosamine + 0.0018061 Isoheptadecanoyllipoteichoic acid (n=24), linked, D-alanine substituted + 0.0018061 Isoheptadecanoyllipoteichoic acid (n=24), linked, glucose substituted + 0.27043 L-isoleucine + 0.0079397 potassium + 0.34746 L-leucine + 0.3237 L-lysine + 0.1135 L-methionine + 0.0079397 magnesium + 0.0079397 Mn2+ + 0.0079397 Menaquinone 8 + 0.0079397 NAD+ + 0.0079397 NADP+ + 0.0085871 phosphatidylethanolamine (dioctadecanoyl, n-C18:0) + 0.0085871 Phosphatidylethanolamine (14-methyl-hexadecanoyl, anteiso-C17) + 0.0085871 Phosphatidylethanolamine (15-methyl-hexadecanoyl, iso-C17) + 0.0085871 Phosphatidylglycerol (dioctadecanoyl, n-C18:0) + 0.0085871 Phosphatidylglycerol (14-methyl-hexadecanoyl, anteiso-C17) + 0.0085871 Phosphatidylglycerol (15-methyl-hexadecanoyl, iso-C17) + 0.17619 L-phenylalanine + 0.0079397 Protoheme + 0.16103 L-proline + Protein biosynthesis + 0.0079397 Putrescine + 0.0079397 Pyridoxal 5-phosphate + 0.0079397 Ubiquinone-8 + 0.0079397 Riboflavin + RNA transcription + 0.21675 L-serine + 0.0079397 Siroheme + 0.0079397 sulfate + 0.0079397 Spermidine + 0.0018061 Stearoyllipoteichoic acid (n=24), linked, unsubstituted + 0.0018061 Stearoyllipoteichoic acid (n=24), linked, N-acetyl-D-glucosamine + 0.0018061 Stearoyllipoteichoic acid (n=24), linked, D-alanine substituted + 0.0018061 Stearoyllipoteichoic acid (n=24), linked, glucose substituted + 0.0018061 minor teichoic acid (acetylgalactosamine glucose phosphate, n=30) + 0.001806 teichuronic acid (GlcA + GalNac, 45 repeating unit) + 0.0079397 5,6,7,8-Tetrahydrofolate + 0.0079397 Thiamine diphosphate + 0.18684 L-threonine + 0.054496 L-tryptophan + 0.11104 L-tyrosine + 0.0018061 Undecaprenyl diphosphate + 0.001806 UDP-D-glucuronate + 0.028225 UTP + 0.30772 L-valine + 0.0079397 Zinc → 0.0072242 Peptidoglycan polymer (n-1 subunits) + 41.257 ADP + 0.0079397 apoprotein + Produced biomass + 0.0079397 Cobinamide + 0.0079397 5,6-Dimethylbenzimidazole + 45.354 H2O + 41.2491 phosphate + 0.1849 Diphosphate  (cytosol)

12. Nitrate reductase (Menaquinol-8) (NO3R2), EC 1.7.99.4
   2 H+ [cytosol] + Menaquinol 8 [cytosol] + Nitrate [cytosol] → H2O [cytosol] + 2 H+ [extracellular space] + Menaquinone 8 [cytosol] + Nitrite [cytosol]
   Genes: 904778.3.223_3.peg or 904778.3.224_4.peg or 904778.3.225_2.peg or 904778.3.226_1.peg

13. Trimethylamine N-oxide reductase (menaquinol 8) (TMAOR1), EC 1.6.6.9
   H+ + Menaquinol 8 + Trimethylamine N-oxide → H2O + Menaquinone 8 + trimethylamine  (cytosol)

14. NADH dehydrogenase (demethylmenaquinone-8 & 0 protons) (NADH9), EC 1.6.5.3
   2-Demethylmenaquinone 8 + H+ + NADH → 2-Demethylmenaquinol 8 + NAD+  (cytosol)
   Genes: (IS88_RS12750 or IS88_RS12735) or IS88_RS09460

15. Trimethylamine N-oxide reductase (demethylmenaquinol 8) (TMAOR2), EC 1.6.6.9
   2-Demethylmenaquinol 8 + H+ + Trimethylamine N-oxide → 2-Demethylmenaquinone 8 + H2O + trimethylamine  (cytosol)

Genes: IS88_RS06185, IS88_RS06175, IS88_RS06180, IS88_RS06170, IS88_RS06165, 904778.3.1442_12.peg, 904778.3.1443_11.peg, 904778.3.1444_9.peg, 904778.3.1445_10.peg, 904778.3.1417_19.peg, 904778.3.1418.peg, IS88_RS11545, IS88_RS12750, IS88_RS12735, IS88_RS09460, 904778.3.223_3.peg, 904778.3.224_4.peg, 904778.3.225_2.peg, 904778.3.226_1.peg, 904778.3.228_52.peg, 904778.3.229_49.peg